iGEL601 (margu2/iGEL604-GEM): Exchange and demand reactions
Organism: an organism or community that the file does not name
49 reactions.

Boundary reactions, no compartment, leaves the system: Acetate; (S)-Lactate; Pyruvate; Citrate; Succinate; L-Alanine; L-Asparagine; L-Aspartate; L-Glutamine; L-Glutamate; Glycine; L-Isoleucine; L-Leucine; L-Lysine; L-Methionine; L-Phenylalanine; L-Proline; L-Serine; L-Threonine; L-Tyrosine; L-Valine; L-Arginine; L-Cysteine; L-Histidine; L-Tryptophan; Fumarate; Ethanol; (R)-3-Hydroxybutanoate; CO2; Biomass.
Boundary reactions, extracellular space, closed by default: Galactose_e; Mannose_e; Xylose_e.
Boundary reactions, extracellular space, enters the system: Glucose_e; Molybdate_e; VitB12_e; Pyridoxine_e; Thiamine_e; Nicotinicacid_e; p-aminobenzoate_e; Biotin_e; Folate_e; Fe_e.
Boundary reactions, no compartment, enters the system: Oxygen.
Boundary reactions, extracellular space, both ways: Orthophosphate_e.
Boundary reactions, no compartment, both ways: Ammonia; Sulfate; H2O; H+.